# Cardiolipin Biosynthesis CL(11:0/16:0/a-17:0/i-21:0) (SMP0610181)

Organism: Rattus norvegicus
Category: Metabolite Pathway / Metabolic
Propagated by homology from SMP0184779

## Description
Cardiolipin (CL) is an important component of the inner mitochondrial membrane where it constitutes about 20% of the total lipid composition. It is essential for the optimal function of numerous enzymes that are involved in mitochondrial energy metabolism (Wikipedia). Cardiolipin biosynthesis occurs mainly in the mitochondria, but there also exists an alternative synthesis route for CDP-diacylglycerol that takes place in the endoplasmic reticulum. This second route may supplement this pathway. All membrane-localized enzymes are coloured dark green in the image. First, dihydroxyacetone phosphate (or glycerone phosphate) from glycolysis is used by the cytosolic enzyme glycerol-3-phosphate dehydrogenase [NAD(+)] to synthesize sn-glycerol 3-phosphate. Second, the mitochondrial outer membrane enzyme glycerol-3-phosphate acyltransferase esterifies an acyl-group to the sn-1 position of sn-glycerol 3-phosphate to form 1-acyl-sn-glycerol 3-phosphate (lysophosphatidic acid or LPA). Third, the enzyme 1-acyl-sn-glycerol-3-phosphate acyltransferase converts LPA into phosphatidic acid (PA or 1,2-diacyl-sn-glycerol 3-phosphate) by esterifying an acyl-group to the sn-2 position of the glycerol backbone. PA is then transferred to the inner mitochondrial membrane to continue cardiolipin synthesis. Fourth, magnesium-dependent phosphatidate cytidylyltransferase catalyzes the conversion of PA into CDP-diacylglycerol. Fifth, CDP-diacylglycerol--glycerol-3-phosphate 3-phosphatidyltransferase synthesizes phosphatidylglycerophosphate (PGP). Sixth, phosphatidylglycerophosphatase and protein-tyrosine phosphatase dephosphorylates PGP to form phosphatidylglycerol (PG). Last, cardiolipin synthase catalyzes the synthesis of cardiolipin by transferring a phosphatidyl group from a second CDP-diacylglycerol to PG. It requires a divalent metal cation cofactor.

## References
PMID 15057822, PMID 22673903, PMID 15489334, PMID 15632090